Terpenoid backbone biosynthesis in Chlamydia trachomatis serovar E (strain Sweden2)
Subsystem of Path2Models BMID000000142544, a genome-scale metabolic model of Chlamydia trachomatis serovar E (strain Sweden2). It holds 15 reactions and 18 genes.
The model assigns no subsystems; reactions are grouped by the KEGG pathway of their KEGG reaction, so a group may be only a fragment of its pathway. Arrows are two-way because the pipeline did not curate directions.

reaction | equation | compartment | EC | gene rule | PMID
MNXR1819_i: 1-Deoxy-D-xylulose-5-phosphate pyruvate-lyase (carboxylating) | H(+) + pyruvate + D-glyceraldehyde 3-phosphate ⇌ CO(2) + 1-deoxy-D-xylulose 5-phosphate(2-) | intracellular | 2.2.1.7 | SW2_3351 or MetaCyc_GJU4_350_MONOMER | -
MNXR1818_i: 1-Deoxy-D-xylulose-5-phosphate isomeroreductase | H(+) + NADPH + 1-deoxy-D-xylulose 5-phosphate(2-) ⇌ 2-C-methyl-D-erythritol 4-phosphate(2-) + NADP(+) | intracellular | 1.1.1.267 | SW2_0721 or MetaCyc_GJU4_75_MONOMER | -
MNXR3483_i: CTP: 2-C-Methyl-D-erythritol 4-phosphate cytidylyltransferase | H(+) + diphosphate(3-) + 4-CDP-2-C-methyl-D-erythritol(2-) ⇌ H(+) + 2-C-methyl-D-erythritol 4-phosphate(2-) + CTP(3-) | intracellular | 2.7.7.60 | SW2_4711 or MetaCyc_GJU4_490_MONOMER | -
MNXR57608_i: dimethyallyl diphosphate:NADP+ oxidoreductase | Dimethylallyl diphosphate + H2O + NADP(+) ⇌ H(+) + NADPH + 1-hydroxy-2-methyl-2-(E)-butenyl 4-diphosphate | intracellular | 1.17.1.2 | SW2_8751 or MetaCyc_GJU4_916_MONOMER | -
MNXR57061_i: (E)-4-hydroxy-3-methylbut-2-en-1-yl-diphosphate:oxidized ferredoxin oxidoreductase (hydrating) | H(+) + 2-C-methyl-D-erythritol 2,4-cyclic diphosphate(2-) + 2 reduced ferredoxin ⇌ 2 oxidized ferredoxin + H2O + 1-hydroxy-2-methyl-2-(E)-butenyl 4-diphosphate | intracellular | 1.17.7.1 | SW2_0581 or MetaCyc_GJU4_60_MONOMER | -
MNXR55241_i: R08210 | Dimethylallyl diphosphate + H2O + NAD(+) ⇌ H(+) + NADH(2-) + 1-hydroxy-2-methyl-2-(E)-butenyl 4-diphosphate | intracellular | 1.17.1.2 | SW2_8751 | -
MNXR57060_i: isopentenyl-diphosphate:NAD(P)+ oxidoreductase | H2O + NADP(+) + Isopentenyl diphosphate ⇌ H(+) + NADPH + 1-hydroxy-2-methyl-2-(E)-butenyl 4-diphosphate | intracellular | 1.17.1.2 | SW2_8751 or MetaCyc_GJU4_916_MONOMER | -
MNXR55660_i: isopentenyl-diphosphate:NAD+ oxidoreductase | H2O + NAD(+) + Isopentenyl diphosphate ⇌ H(+) + NADH(2-) + 1-hydroxy-2-methyl-2-(E)-butenyl 4-diphosphate | intracellular | 1.17.1.2 | SW2_8751 | -
MNXR1102_i: ATP:4-(Cytidine 5'-diphospho)-2-C-methyl-D-erythritol 2-phosphotransferase | H(+) + 4-CDP-2-C-methyl-D-erythritol 2-phosphate + ADP ⇌ 4-CDP-2-C-methyl-D-erythritol(2-) + ATP | intracellular | 2.7.1.148 | SW2_8171 or MetaCyc_GJU4_855_MONOMER | -
MNXR3474_i: 2-Phospho-4-(cytidine 5'-diphospho)-2-C-methyl-D-erythritol CMP-lyase (cyclizing) | 4-CDP-2-C-methyl-D-erythritol 2-phosphate ⇌ 2-C-methyl-D-erythritol 2,4-cyclic diphosphate(2-) + CMP | intracellular | 4.6.1.12 | SW2_4421 or MetaCyc_GJU4_460_MONOMER | -
MNXR55657_i: Isopentenyl-diphosphate delta3-delta2-isomerase | Dimethylallyl diphosphate ⇌ Isopentenyl diphosphate | intracellular | 5.3.3.2 | - | -
MNXR55238_i: GPPSYN-RXN | Dimethylallyl diphosphate + Isopentenyl diphosphate ⇌ Geranyl diphosphate + diphosphate(3-) | intracellular | 2.5.1.1, 2.5.1.10, 2.5.1.29 | SW2_6391 or MetaCyc_GJU4_661_MONOMER | -
MNXR55607_i: Geranyl-diphosphate:isopentenyl-diphosphate geranyltrans-transferase | Geranyl diphosphate + Isopentenyl diphosphate ⇌ diphosphate(3-) + Farnesyl diphosphate | intracellular | 2.5.1.1, 2.5.1.10, 2.5.1.29 | SW2_6391 | -
MNXR55990_i: (2E,6E)-farnesyl-diphosphate:isopentenyl-diphosphate cistransferase (adding 8 isopentenyl units) | Farnesyl diphosphate + 8 Isopentenyl diphosphate ⇌ 8 diphosphate(3-) + Undecaprenyl diphosphate | intracellular | 2.5.1.31 | SW2_4591 or MetaCyc_GJU4_477_MONOMER | -
MNXR55435_i: trans,trans-Farnesyl-diphosphate:isopentenyl-diphosphate farnesyltranstransferase | Farnesyl diphosphate + Isopentenyl diphosphate ⇌ diphosphate(3-) + Geranylgeranyl diphosphate | intracellular | 2.5.1.29 | SW2_6391 | -

Genes: SW2_3351, MetaCyc_GJU4_350_MONOMER, SW2_0721, MetaCyc_GJU4_75_MONOMER, SW2_4711, MetaCyc_GJU4_490_MONOMER, SW2_8171, MetaCyc_GJU4_855_MONOMER, SW2_4421, MetaCyc_GJU4_460_MONOMER, SW2_0581, MetaCyc_GJU4_60_MONOMER, SW2_8751, MetaCyc_GJU4_916_MONOMER, SW2_6391, MetaCyc_GJU4_661_MONOMER, SW2_4591, MetaCyc_GJU4_477_MONOMER